Dioxin degradation in Caldicellulosiruptor lactoaceticus 6A
Subsystem of Path2Models BMID000000141903, a genome-scale metabolic model of Caldicellulosiruptor lactoaceticus 6A. It holds 2 reactions.
The model assigns no subsystems; reactions are grouped by the KEGG pathway of their KEGG reaction, so a group may be only a fragment of its pathway. Arrows are two-way because the pipeline did not curate directions.

1. acetaldehyde:NAD+ oxidoreductase (CoA-acetylating) (MNXR353_i), EC 1.2.1.10
   H(+) + NADH(2-) + acetyl-CoA(4-) <=> CoA + acetaldehyde + NAD(+)  (intracellular)

2. 4-Oxalocrotonate carboxy-lyase (MNXR59375_i), EC 4.1.1.77
   H(+) + (3E)-2-oxohex-3-enedioate <=> CO(2) + 2-Hydroxy-2,4-pentadienoate  (intracellular)